KBase model GCF_000014145.1: Glutathione metabolism
Organism: Cytophaga hutchinsonii ATCC 33406
3 reactions and 3 genes.
The model file names no subsystems; reactions are grouped by the subsystem or pathway that their identifiers have in BiGG, VMH, KEGG or MetaCyc, so a group may be only a fragment of its pathway.

1. L-cysteinylglycine dipeptidase, EC 3.4.11.1, 3.4.11.2, 3.4.11.23
   H2O + Cys-Gly ⇌ Glycine + L-Cysteine  (cytosol)
   Genes: CHU_RS11475 and CHU_RS15270

2. glutathione gamma-glutamylaminopeptidase, EC 2.3.2.2, 3.4.19.13
   L-Glutamate + Cys-Gly → H2O + GSH  (cytosol)

3. Glutathione:hydrogen-peroxide oxidoreductase, EC 1.11.1.9
   H2O2 + 2 GSH → 2 H2O + Oxidized glutathione  (cytosol)
   Genes: CHU_RS07680

Genes: CHU_RS11475, CHU_RS15270, CHU_RS07680